Mycobacterium tuberculosis H37Rv (matthiaskoenig/cy3sbml): Valine, Leucine, and Isoleucine Metabolism
Organism: Mycobacterium tuberculosis H37Rv
14 reactions and 12 genes.

1. Valine transaminase, EC 2.6.1.42, 2.6.1.6
   2-Oxoglutarate + L-Valine <-> 3-Methyl-2-oxobutanoate + L-Glutamate  (cytosol)
   Genes: ilvE [Rv2210c]

2. 2-isopropylmalate synthase, EC 2.3.3.13
   3-Methyl-2-oxobutanoate + Acetyl-CoA + H2O -> 3-Carboxy-3-hydroxy-4-methylpentanoate + CoA + H+  (cytosol)
   Genes: leuA [Rv3710]

3. 2-isopropylmalate hydratase, EC 4.2.1.33
   2-Isopropylmaleate + H2O <-> 3-Carboxy-3-hydroxy-4-methylpentanoate  (cytosol)
   Genes: leuD [Rv2987c] and leuC [Rv2988c]

4. Leucine transaminase, EC 2.6.1.42, 2.6.1.6, 2.6.1.67
   2-Oxoglutarate + L-Leucine <-> 4-Methyl-2-oxopentanoate + L-Glutamate  (cytosol)
   Genes: ilvE [Rv2210c]

5. Isoleucine transaminase, EC 2.6.1.42
   2-Oxoglutarate + L-Isoleucine <-> (S)-3-Methyl-2-oxopentanoate + L-Glutamate  (cytosol)
   Genes: ilvE [Rv2210c]

6. 3-isopropylmalate dehydratase, EC 4.2.1.33
   3-Carboxy-2-hydroxy-4-methylpentanoate <-> 2-Isopropylmaleate + H2O  (cytosol)
   Genes: leuD [Rv2987c] and leuC [Rv2988c]

7. 3-isopropylmalate dehydrogenase, EC 1.1.1.85
   3-Carboxy-2-hydroxy-4-methylpentanoate + NAD+ -> 3-Carboxy-4-methyl-2-oxopentanoate + H+ + NADH  (cytosol)
   Genes: leuB [Rv2995c]

8. 2-Oxo-4-methyl-3-carboxypentanoate decarboxylation, EC 1.1.1.85
   3-Carboxy-4-methyl-2-oxopentanoate + H+ -> 4-Methyl-2-oxopentanoate + CO2  (cytosol)

9. Acetolactate synthase, EC 2.2.1.6
   H+ + 2 Pyruvate -> (S)-2-Acetolactate + CO2  (cytosol)
   Genes: (ilvN [Rv3002c] and ilvB1 [Rv3003c]) or (ilvN [Rv3002c] and ilvX [Rv3509c]) or (ilvN [Rv3002c] and ilvX [Rv3509c]) or (ilvB2 [Rv3470c] and ilvN [Rv3002c]) or (ilvG [Rv1820] and ilvN [Rv3002c])

10. Acetohydroxy acid isomeroreductase
   (S)-2-Acetolactate + H+ + NADPH -> (R)-2,3-Dihydroxy-3-methylbutanoate + NADP+  (cytosol)
   Genes: ilvC [Rv3001c]

11. Dihydroxy-acid dehydratase (2,3-dihydroxy-3-methylbutanoate), EC 4.2.1.9
   (R)-2,3-Dihydroxy-3-methylbutanoate -> 3-Methyl-2-oxobutanoate + H2O  (cytosol)
   Genes: ilvD [Rv0189c]

12. 2-aceto-2-hydroxybutanoate synthase, EC 2.2.1.6
   2-Oxobutanoate + H+ + Pyruvate -> (S)-2-Aceto-2-hydroxybutanoate + CO2  (cytosol)

13. Ketol-acid reductoisomerase (2-Acetolactate), EC 1.1.1.86
   (S)-2-Aceto-2-hydroxybutanoate + H+ + NADPH -> (R)-2,3-Dihydroxy-3-methylpentanoate + NADP+  (cytosol)
   Genes: ilvC [Rv3001c]

14. Dihydroxy-acid dehydratase (2,3-dihydroxy-3-methylpentanoate), EC 4.2.1.9
   (R)-2,3-Dihydroxy-3-methylpentanoate -> (S)-3-Methyl-2-oxopentanoate + H2O  (cytosol)

Genes: ilvE, ilvC, leuA, leuD, leuC, leuB, ilvD, ilvN, ilvB1, ilvX, ilvB2, ilvG